Path2Models BMID000000142281: Zeatin biosynthesis
Organism: Burkholderia cepacia GG4
1 reaction and 1 gene.
The model assigns no subsystems; reactions are grouped by the KEGG pathway of their KEGG reaction, so a group may be only a fragment of its pathway. Arrows are two-way because the pipeline did not curate directions.

reaction | equation | compartment | EC | gene rule | PMID
delta2-isopentenyl-diphosphate:tRNA isopentenyltransferase | Dimethylallyl diphosphate + polynucleotide <-> diphosphate(3-) + tRNA containing 6-isopentenyladenosine | intracellular | 2.5.1.75, 2.5.1.8 | GEM_2763 | -